beta-Lactam resistance - Haemophilus influenzae Rd KW20 (serotype d)
KEGG pathway hin01501
Organism: Haemophilus influenzae Rd KW20 (serotype d) (Prokaryotes > Bacteria > other Gammaproteobacteria > Haemophilus)
Projected from a reference pathway through KEGG orthologs, so not all of it need apply to this organism.
Class: Human Diseases > Drug resistance: antimicrobial

Interactions and regulation (reference wiring, genes placed by orthology)
- Key: -> activation, -| inhibition, => induced expression, =| repressed expression, --- binding, -+- dissociation, ..> indirect effect, -/- lost interaction, ... state change.
- beta-Lactam antibiotics -| HI_0440 [mrcA]; HI_0032 [mrdA]; HI_1132 [ftsI]; the complex of HI_0895 [acrB] + HI_0894 [acrA]
- beta-Lactam antibiotics -> HI_0350 [ampG]; HI_1124 [oppA] group (HI_1124 [oppA], HI_1123 [oppB], HI_1122 [oppC], HI_1121 [oppD], HI_1120 [oppF]) (indirect effect)
- HI_1124 [oppA] group -> HI_0959 [nagZ] (indirect effect)
- HI_0350 [ampG] -> HI_0959 [nagZ] (indirect effect)
- HI_0893 [acrR] =| HI_0894 [acrA]; HI_0895 [acrB]

Genes
- HI_0350: permease, putative [K08218]
- HI_0959: beta-hexosaminidase (exoII) [K01207; EC 3.2.1.52]
- HI_1124: oligopeptide ABC transporter, periplasmic-binding protein (oppA) [K15580]
- HI_1123: oligopeptide ABC transporter, permease protein (oppB) [K15581]
- HI_1122: oligopeptide ABC transporter, permease protein (oppC) [K15582]
- HI_1121: oligopeptide ABC transporter, ATP-binding protein (oppD) [K15583]
- HI_1120: oligopeptide ABC transporter, ATP-binding protein (oppF) [K10823]
- HI_0893: transcriptional repressor (Bm3R1) [K18136]
- HI_0894: lipoprotein, putative [K03585]
- HI_0895: acriflavine resistance protein (acrB) [K18138]
- HI_0440: penicillin-binding protein 1A (ponA) [K05366; EC 2.4.99.28, 3.4.16.4]
- HI_0032: penicillin-binding protein 2 (pbp2) [K05515; EC 3.4.16.4]
- HI_1132: penicillin-binding protein 3 (ftsI) [K03587; EC 3.4.16.4]
